One subsystem of P1_H3 (Mvgnu/glyclact), a genome-scale metabolic model of an organism or community that the file does not name: 24 reactions and 38 genes.
The model file names no subsystems; reactions are grouped by the subsystem or pathway that their identifiers have in BiGG, VMH, KEGG or MetaCyc, so a group may be only a fragment of its pathway.

1. Alcohol dehydrogenase (ethanol, NADP), EC 1.1.1.1, 1.1.1.184, 1.1.1.2, 1.1.1.21, 1.1.1.71
   Ethanol + Nicotinamide adenine dinucleotide phosphate <-> Acetaldehyde + H+ + Nicotinamide adenine dinucleotide phosphate - reduced  (cytosol)
   Genes: PNJCJDOM_00177

2. Enolase, EC 4.2.1.11
   D-Glycerate 2-phosphate <-> H2O + Phosphoenolpyruvate  (cytosol)
   Genes: PNJCJDOM_03342

3. Pyruvate kinase, EC 2.7.1.40
   ADP + H+ + Phosphoenolpyruvate -> ATP + Pyruvate  (cytosol)
   Genes: PNJCJDOM_00235 or PNJCJDOM_02689

4. L-lactate dehydrogenase, EC 1.1.1.27
   L-Lactate + Nicotinamide adenine dinucleotide <-> H+ + Nicotinamide adenine dinucleotide - reduced + Pyruvate  (cytosol)
   Genes: PNJCJDOM_02511 or PNJCJDOM_03100

5. Pyruvate dehydrogenase, EC 1.2.1.51, 1.2.4.1, 1.8.1.4, 2.3.1.12
   Coenzyme A + Nicotinamide adenine dinucleotide + Pyruvate -> Acetyl-CoA + CO2 + Nicotinamide adenine dinucleotide - reduced  (cytosol)
   Genes: PNJCJDOM_03534 or PNJCJDOM_05603 or (PNJCJDOM_03532 and PNJCJDOM_03533 and PNJCJDOM_03534 and PNJCJDOM_03535)

6. Phosphoenolpyruvate synthase, EC 2.7.9.2
   ATP + H2O + Pyruvate -> AMP + 2 H+ + Phosphoenolpyruvate + Phosphate  (cytosol)
   Genes: PNJCJDOM_00192

7. Glucose-1-phosphatase, EC 3.1.3.10
   D-Glucose 1-phosphate + H2O -> D-Glucose + Phosphate  (cytosol)
   Genes: PNJCJDOM_05111

8. GalMr_2
   Alpha D-glucose <-> D-Glucose  (cytosol)
   Genes: PNJCJDOM_03358

9. Hexokinase (D-glucose:ATP), EC 2.7.1.1, 2.7.1.2
   ATP + D-Glucose -> ADP + D-Glucose 6-phosphate + H+  (cytosol)
   Genes: PNJCJDOM_02913 or PNJCJDOM_05130 or PNJCJDOM_05244

10. Glucose-6-phosphate phosphatase, EC 3.1.3.58, 3.1.3.9
   D-Glucose 6-phosphate + H2O -> D-Glucose + Phosphate  (cytosol)
   Genes: PNJCJDOM_03529 or PNJCJDOM_04396

11. Glucose-6-phosphate isomerase, EC 5.3.1.9
   D-Glucose 6-phosphate <-> D-Fructose 6-phosphate  (cytosol)
   Genes: PNJCJDOM_05691

12. Phosphofructokinase, EC 2.7.1.11
   ATP + D-Fructose 6-phosphate -> ADP + D-Fructose 1,6-bisphosphate + H+  (cytosol)
   Genes: PNJCJDOM_02690

13. Fructose-bisphosphate aldolase, EC 4.1.2.13
   D-Fructose 1,6-bisphosphate <-> Dihydroxyacetone phosphate + Glyceraldehyde 3-phosphate  (cytosol)
   Genes: PNJCJDOM_03243

14. Triose-phosphate isomerase, EC 5.3.1.1
   Dihydroxyacetone phosphate <-> Glyceraldehyde 3-phosphate  (cytosol)
   Genes: PNJCJDOM_03344

15. Glyceraldehyde-3-phosphate dehydrogenase, EC 1.2.1.12, 1.2.1.59
   Glyceraldehyde 3-phosphate + Nicotinamide adenine dinucleotide + Phosphate <-> 3-Phospho-D-glyceroyl phosphate + H+ + Nicotinamide adenine dinucleotide - reduced  (cytosol)
   Genes: PNJCJDOM_03346

16. Glyceraldehyde-3-phosphate dehydrogenase (NAD(P)+) (phosphorylating), EC 1.2.1.13, 1.2.1.59
   3-Phospho-D-glyceroyl phosphate + H+ + Nicotinamide adenine dinucleotide phosphate - reduced -> Glyceraldehyde 3-phosphate + Nicotinamide adenine dinucleotide phosphate + Phosphate  (cytosol)
   Genes: PNJCJDOM_01081 or PNJCJDOM_02673

17. GD3P2
   Glyceraldehyde 3-phosphate + H2O + Nicotinamide adenine dinucleotide phosphate -> 3-Phospho-D-glycerate + 2 H+ + Nicotinamide adenine dinucleotide phosphate - reduced  (cytosol)
   Genes: PNJCJDOM_04867

18. Phosphoglycerate kinase, EC 2.7.2.3
   3-Phospho-D-glycerate + ATP <-> 3-Phospho-D-glyceroyl phosphate + ADP  (cytosol)
   Genes: PNJCJDOM_03345

19. Phosphoglycerate mutase, EC 5.4.2.1, 5.4.2.11, 5.4.2.12
   D-Glycerate 2-phosphate <-> 3-Phospho-D-glycerate  (cytosol)
   Genes: PNJCJDOM_00389 or PNJCJDOM_01440 or PNJCJDOM_03200 or PNJCJDOM_03343 or PNJCJDOM_03731 or PNJCJDOM_05417

20. Fructose-bisphosphatase, EC 3.1.3.11
   D-Fructose 1,6-bisphosphate + H2O -> D-Fructose 6-phosphate + Phosphate  (cytosol)
   Genes: PNJCJDOM_03241 or PNJCJDOM_05111

21. Glucose-6-phosphateisomerase,glycosome
   Alpha-D-glucose 6 phosphate <-> D-Fructose 6-phosphate  (cytosol)

22. Glycine-cleavage complex, EC 1.8.1.4
   Dihydrolipolprotein H2S2X + Nicotinamide adenine dinucleotide -> H+ + Lipoylprotein S2X + Nicotinamide adenine dinucleotide - reduced  (cytosol)
   Genes: PNJCJDOM_02873 or PNJCJDOM_05603

23. Glucose-1-phosphate adenylyltransferase, EC 2.7.7.27
   ATP + D-Glucose 1-phosphate + H+ -> ADPglucose + Diphosphate  (cytosol)
   Genes: PNJCJDOM_02506 or PNJCJDOM_02507

24. Glucokinase/hexokinase (glc-A)
   ATP + Alpha D-glucose -> ADP + Alpha-D-glucose 6 phosphate + H+  (cytosol)
   Genes: PNJCJDOM_05244

Genes: PNJCJDOM_00177, PNJCJDOM_03342, PNJCJDOM_03243, PNJCJDOM_03241, PNJCJDOM_05111, PNJCJDOM_03529, PNJCJDOM_04396, PNJCJDOM_03346, PNJCJDOM_01081, PNJCJDOM_02673, PNJCJDOM_02873, PNJCJDOM_05603, PNJCJDOM_04867, PNJCJDOM_02506, PNJCJDOM_02507, PNJCJDOM_05244, PNJCJDOM_03358, PNJCJDOM_02913, PNJCJDOM_05130, PNJCJDOM_02511, PNJCJDOM_03100, PNJCJDOM_03534, PNJCJDOM_03532, PNJCJDOM_03533, PNJCJDOM_03535, PNJCJDOM_02690, PNJCJDOM_05691, PNJCJDOM_03345, PNJCJDOM_00389, PNJCJDOM_01440, PNJCJDOM_03200, PNJCJDOM_03343, PNJCJDOM_03731, PNJCJDOM_05417, PNJCJDOM_00192, PNJCJDOM_00235, PNJCJDOM_02689, PNJCJDOM_03344

Subsystem: Glycolysis / Gluconeogenesis